Pathway: Microbial metabolism in diverse environments - Leptospira cinconiae
KEGG pathway lcin01120
Organism: Leptospira cinconiae (Prokaryotes > Bacteria > Spirochaetota > Leptospira)
Derived from the reference map by orthology, which does not show that the pathway is active here.
Only part of this genome's gene assignments is listed here.
Class: Pathway map

Pentose phosphate pathway, non-oxidative phase, fructose-6P => ribose-5P (module M00007, complete in this genome)
1) D-Fructose 6-phosphate + D-Glyceraldehyde 3-phosphate <=> D-Erythrose 4-phosphate + D-Xylulose 5-phosphate. Reaction R01067.
2) D-Erythrose 4-phosphate + D-Fructose 6-phosphate <=> Sedoheptulose 7-phosphate + D-Glyceraldehyde 3-phosphate. Sedoheptulose 7-phosphate + D-Glyceraldehyde 3-phosphate <=> D-Erythrose 4-phosphate + D-Fructose 6-phosphate (R08575, EC 2.2.1.2). Catalysed by transaldolase: fsa (AB3N61_09550).
3) Sedoheptulose 7-phosphate + D-Glyceraldehyde 3-phosphate <=> D-Ribose 5-phosphate + D-Xylulose 5-phosphate. Reaction R01641.
4) D-Xylulose 5-phosphate <=> D-Ribulose 5-phosphate. D-Ribulose 5-phosphate <=> D-Xylulose 5-phosphate (R01529, EC 5.1.3.1). Catalysed by ribulose-phosphate 3-epimerase: rpe (AB3N61_08855).
5) D-Ribulose 5-phosphate <=> D-Ribose 5-phosphate. D-Ribose 5-phosphate <=> D-Ribulose 5-phosphate (R01056, EC 5.3.1.6). Catalysed by ribose 5-phosphate isomerase B: rpiB (AB3N61_15885).

Reductive pentose phosphate cycle (Calvin cycle) (module M00165, partly present)
1) CO2 + D-Ribulose 1,5-bisphosphate <=> 3-Phospho-D-glycerate. Reaction R00024.
2) 3-Phospho-D-glycerate <=> 3-Phospho-D-glyceroyl phosphate. ATP + 3-Phospho-D-glycerate <=> ADP + 3-Phospho-D-glyceroyl phosphate (R01512, EC 2.7.2.3). Catalysed by phosphoglycerate kinase: pgk (AB3N61_10685).
3) 3-Phospho-D-glyceroyl phosphate <=> D-Glyceraldehyde 3-phosphate. D-Glyceraldehyde 3-phosphate + Orthophosphate + NAD+ <=> 3-Phospho-D-glyceroyl phosphate + NADH + H+ (R01061, EC 1.2.1.12). Catalysed by glyceraldehyde 3-phosphate dehydrogenase (phosphorylating): gap (AB3N61_10680).
4) D-Glyceraldehyde 3-phosphate <=> Glycerone phosphate (R01015, EC 5.3.1.1). Catalysed by triosephosphate isomerase (TIM): tpiA (AB3N61_10690).
5) D-Glyceraldehyde 3-phosphate + Glycerone phosphate <=> D-Fructose 1,6-bisphosphate. Reaction R01068.
6) D-Fructose 1,6-bisphosphate <=> D-Fructose 6-phosphate. D-Fructose 1,6-bisphosphate + H2O <=> D-Fructose 6-phosphate + Orthophosphate (R00762, EC 3.1.3.11). Catalysed by fructose-1,6-bisphosphatase I: fbp (AB3N61_08545).
7) D-Fructose 6-phosphate + D-Glyceraldehyde 3-phosphate <=> D-Erythrose 4-phosphate + D-Xylulose 5-phosphate. Reaction R01067.
8) D-Erythrose 4-phosphate + Glycerone phosphate <=> Sedoheptulose 1,7-bisphosphate. Reaction R01829.
9) From the product of step 7: D-Erythrose 4-phosphate + D-Fructose 6-phosphate <=> Sedoheptulose 7-phosphate + D-Glyceraldehyde 3-phosphate. Reaction R08575 (fsa), as in step 2 of module M00007.
10) From the product of step 8: Sedoheptulose 1,7-bisphosphate <=> Sedoheptulose 7-phosphate. Reaction R01845.
11) Sedoheptulose 7-phosphate + D-Glyceraldehyde 3-phosphate <=> D-Ribose 5-phosphate + D-Xylulose 5-phosphate. Reaction R01641.
12) D-Ribose 5-phosphate <=> D-Ribulose 5-phosphate. Reaction R01056 (rpiB), as in step 5 of module M00007.
13) From the product of step 11: D-Xylulose 5-phosphate <=> D-Ribulose 5-phosphate. Reaction R01529 (rpe), as in step 4 of module M00007.
14) D-Ribulose 5-phosphate <=> D-Ribulose 1,5-bisphosphate. Reaction R01523.

Assimilatory nitrate reduction, nitrate => ammonia (module M00531, partly present)
1) Nitrate <=> Nitrite. Nitrite + Acceptor + H2O <=> Nitrate + Reduced acceptor (R00798, EC 1.7.99.-). Catalysed by assimilatory nitrate reductase catalytic subunit: AB3N61_07040, AB3N61_16265.
2) Nitrite <=> Ammonia. Ammonia + 3 NAD+ + 2 H2O <=> Nitrite + 3 NADH + 3 H+ (R00787, EC 1.7.1.15). Catalysed by nitrite reductase (NADH) large subunit: nirB (AB3N61_16275); nitrite reductase (NADH) small subunit: nirD (AB3N61_16280).

Further reactions
* (R)-Methylmalonyl-CoA <=> Succinyl-CoA (R00833, EC 5.4.99.2). Catalysed by methylmalonyl-CoA mutase: scpA (AB3N61_17680).
* Fumarate <=> (S)-Malate. (S)-Malate <=> Fumarate + H2O (R01082, EC 4.2.1.2). Catalysed by fumarate hydratase, class II: fumC (AB3N61_00945).
* Acetoacetyl-CoA <=> Acetyl-CoA. 2 Acetyl-CoA <=> CoA + Acetoacetyl-CoA (R00238, EC 2.3.1.9). Catalysed by acetyl-CoA C-acetyltransferase: AB3N61_13340.
* Succinate <=> Succinyl-CoA. ATP + Succinate + CoA <=> ADP + Orthophosphate + Succinyl-CoA (R00405, EC 6.2.1.5). Catalysed by succinyl-CoA synthetase alpha subunit: sucD (AB3N61_11795); succinyl-CoA synthetase beta subunit: sucC (AB3N61_11790).
* Crotonoyl-CoA <=> (2S)-Ethylmalonyl-CoA. (2S)-Ethylmalonyl-CoA + NADP+ <=> Crotonoyl-CoA + CO2 + NADPH + H+ (R09291, EC 1.3.1.85). Catalysed by crotonyl-CoA carboxylase/reductase: ccrA (AB3N61_01935).
* Oxaloacetate + Acetyl-CoA <=> Citrate. Citrate + CoA <=> Acetyl-CoA + H2O + Oxaloacetate (R00351, EC 2.3.3.1). Catalysed by citrate synthase: AB3N61_13570.
* 2-Oxoglutarate <=> L-Glutamate. L-Glutamate + NADP+ + H2O <=> 2-Oxoglutarate + Ammonia + NADPH + H+ (R00248, EC 1.4.1.13). Catalysed by glutamate synthase (NADPH) large chain: gltB (AB3N61_11630).
* Glycine <=> L-Serine. 5,10-Methylenetetrahydrofolate + Glycine + H2O <=> Tetrahydrofolate + L-Serine (R00945, EC 2.1.2.1). Catalysed by glycine hydroxymethyltransferase: glyA (AB3N61_12345).
* 2-Phospho-D-glycerate <=> Phosphoenolpyruvate. 2-Phospho-D-glycerate <=> Phosphoenolpyruvate + H2O (R00658, EC 4.2.1.11). Catalysed by enolase 1/2/3: eno (AB3N61_07605).
* Acetate <=> Acetyl-CoA. ATP + Acetate + CoA <=> AMP + Diphosphate + Acetyl-CoA (R00235, EC 6.2.1.1). Catalysed by acetyl-CoA synthetase: acs (AB3N61_00610).
* 10-Formyltetrahydrofolate <=> 5,10-Methenyltetrahydrofolate. 5,10-Methenyltetrahydrofolate + H2O <=> 10-Formyltetrahydrofolate + H+ (R01655, EC 3.5.4.9). Catalysed by methylenetetrahydrofolate dehydrogenase (NADP+) / methenyltetrahydrofolate cyclohydrolase: folD (AB3N61_07510).
* 5,10-Methenyltetrahydrofolate <=> 5,10-Methylenetetrahydrofolate. 5,10-Methylenetetrahydrofolate + NADP+ <=> 5,10-Methenyltetrahydrofolate + NADPH (R01220, EC 1.5.1.5). Catalysed by methylenetetrahydrofolate dehydrogenase (NADP+) / methenyltetrahydrofolate cyclohydrolase: folD.
* 5,10-Methylenetetrahydrofolate <=> 5-Methyltetrahydrofolate. 5-Methyltetrahydrofolate + NAD+ <=> 5,10-Methylenetetrahydrofolate + NADH + H+ (R07168, EC 1.5.1.54). Catalysed by methylenetetrahydrofolate reductase (NADH): metF (AB3N61_17085).
* 4-Phospho-L-aspartate <=> L-Aspartate 4-semialdehyde. L-Aspartate 4-semialdehyde + Orthophosphate + NADP+ <=> 4-Phospho-L-aspartate + NADPH + H+ (R02291, EC 1.2.1.11). Catalysed by aspartate-semialdehyde dehydrogenase: asd (AB3N61_18965).
* Oxaloacetate <=> Phosphoenolpyruvate. ATP + Oxaloacetate <=> ADP + Phosphoenolpyruvate + CO2 (R00341, EC 4.1.1.49). Catalysed by phosphoenolpyruvate carboxykinase (ATP): pckA (AB3N61_16075).
* Sulfate <=> Adenylyl sulfate. ATP + Sulfate <=> Diphosphate + Adenylyl sulfate (R00529, EC 2.7.7.4). Catalysed by sulfate adenylyltransferase subunit 2: cysD (AB3N61_16515).
* Nitrous oxide <=> Nitrogen. Nitrogen + 2 Ferricytochrome c + H2O <=> Nitrous oxide + 2 Ferrocytochrome c + 2 H+ (R02804, EC 1.7.2.4). Catalysed by nitrous-oxide reductase: nosZ (AB3N61_12685).
* Acetaldehyde <=> Acetate. Acetaldehyde + NAD+ + H2O <=> Acetate + NADH + H+ (R00710, EC 1.2.1.3). Catalysed by aldehyde dehydrogenase (NAD+): AB3N61_13470.
* Pyruvate <=> Phosphoenolpyruvate. ATP + Pyruvate <=> ADP + Phosphoenolpyruvate (R00200, EC 2.7.1.40). Catalysed by pyruvate kinase: pyk (AB3N61_05020), pyk (AB3N61_18955).
* Pyruvate <=> Acetyl-CoA. Pyruvate + CoA + NAD+ <=> Acetyl-CoA + CO2 + NADH + H+ (R00209, EC 1.2.1.104). Catalysed by pyruvate dehydrogenase E1 component subunit alpha: pdhA (AB3N61_07735); pyruvate dehydrogenase E1 component subunit beta: AB3N61_07730; dihydrolipoyl dehydrogenase: lpdA (AB3N61_06100), lpdA (AB3N61_12305); pyruvate dehydrogenase E2 component (dihydrolipoyllysine-residue acetyltransferase): AB3N61_07725.
* L-Glutamate <=> L-Glutamine. 2 L-Glutamate + NADP+ <=> L-Glutamine + 2-Oxoglutarate + NADPH + H+ (R00114, EC 1.4.1.13). Catalysed by glutamate synthase (NADPH) large chain: gltB.
* 2-Oxoglutarate <=> Succinyl-CoA. 2-Oxoglutarate + CoA + NAD+ <=> Succinyl-CoA + CO2 + NADH + H+ (R08549, EC 1.2.1.105). Catalysed by dihydrolipoyl dehydrogenase: lpdA; 2-oxoglutarate dehydrogenase E2 component (dihydrolipoamide succinyltransferase): odhB (AB3N61_12310).
* L-Glutamate <=> L-Glutamyl-tRNA(Glu). tRNA(Glu) + L-Glutamate + ATP <=> L-Glutamyl-tRNA(Glu) + Diphosphate + AMP (R05578, EC 6.1.1.17). Catalysed by glutamyl-tRNA synthetase: gltX (AB3N61_16395).
* (S)-4-Amino-5-oxopentanoate <=> 5-Aminolevulinate. 5-Aminolevulinate <=> (S)-4-Amino-5-oxopentanoate (R02272, EC 5.4.3.8). Catalysed by glutamate-1-semialdehyde 2,1-aminomutase: AB3N61_13635, AB3N61_17115.
* 5-Aminolevulinate <=> Porphobilinogen. 2 5-Aminolevulinate <=> Porphobilinogen + 2 H2O (R00036, EC 4.2.1.24). Catalysed by porphobilinogen synthase: hemB (AB3N61_17110).
* Uroporphyrinogen III <=> Precorrin 2. 2 S-Adenosyl-L-methionine + Uroporphyrinogen III <=> 2 S-Adenosyl-L-homocysteine + Precorrin 2 (R03194, EC 2.1.1.107). Catalysed by uroporphyrin-III C-methyltransferase / precorrin-2 dehydrogenase / sirohydrochlorin ferrochelatase: cobA (AB3N61_16285); uroporphyrin-III C-methyltransferase: cobA (AB3N61_16505).
* Precorrin 2 <=> Sirohydrochlorin. Precorrin 2 + NAD+ <=> Sirohydrochlorin + NADH + H+ (R03947, EC 1.3.1.76). Catalysed by uroporphyrin-III C-methyltransferase / precorrin-2 dehydrogenase / sirohydrochlorin ferrochelatase: cobA.
* 3-Phospho-D-glycerate <=> 3-Phosphonooxypyruvate. 3-Phospho-D-glycerate + NAD+ <=> 3-Phosphonooxypyruvate + NADH + H+ (R01513, EC 1.1.1.95). Catalysed by D-3-phosphoglycerate dehydrogenase / 2-oxoglutarate reductase: serA (AB3N61_07685).
* L-Serine <=> O-Acetyl-L-serine. L-Serine + Acetyl-CoA <=> O-Acetyl-L-serine + CoA (R00586, EC 2.3.1.30). Catalysed by serine O-acetyltransferase: cysE (AB3N61_00280), epsC (AB3N61_13255).
* Hydrogen sulfide + O-Acetyl-L-serine <=> Acetate + L-Cysteine. O-Acetyl-L-serine + Hydrogen sulfide <=> L-Cysteine + Acetate (R00897, EC 2.5.1.47). Catalysed by cysteine synthase: AB3N61_05965.
* L-Serine <=> 5,10-Methylenetetrahydromethanopterin. L-Serine + 5,6,7,8-Tetrahydromethanopterin <=> 5,10-Methylenetetrahydromethanopterin + Glycine + H2O (R09099, EC 2.1.2.1). Catalysed by glycine hydroxymethyltransferase: glyA.
* 2-Phospho-D-glycerate <=> 3-Phospho-D-glycerate (R01518, EC 5.4.2.12). Catalysed by 2,3-bisphosphoglycerate-independent phosphoglycerate mutase: gpmI (AB3N61_01720).
* L-Aspartate 4-semialdehyde <=> (2S,4S)-4-Hydroxy-2,3,4,5-tetrahydrodipicolinate. L-Aspartate 4-semialdehyde + Pyruvate <=> (2S,4S)-4-Hydroxy-2,3,4,5-tetrahydrodipicolinate + H2O (R10147, EC 4.3.3.7). Catalysed by 4-hydroxy-tetrahydrodipicolinate synthase: dapA (AB3N61_11430).
* Ammonia <=> L-Glutamine. ATP + L-Glutamate + Ammonia <=> ADP + Orthophosphate + L-Glutamine (R00253, EC 6.3.1.2). Catalysed by glutamine synthetase: glnA (AB3N61_10995).
* O-Phospho-L-serine <=> L-Serine. O-Phospho-L-serine + H2O <=> L-Serine + Orthophosphate (R00582, EC 3.1.3.3). Catalysed by phosphoserine phosphatase: serB (AB3N61_08225).
* Ethanol <=> Acetaldehyde. Ethanol + NAD+ <=> Acetaldehyde + NADH + H+ (R00754, EC 1.1.1.1). Catalysed by alcohol dehydrogenase, propanol-preferring: AB3N61_03785.
* Cholesterol <=> Cholest-4-en-3-one. Cholesterol + Oxygen <=> Cholest-4-en-3-one + Hydrogen peroxide (R01459, EC 1.1.3.6). Catalysed by cholesterol oxidase: AB3N61_16630.
* Pyridoxamine <=> Pyridoxal. Pyridoxamine + H2O + Oxygen <=> Pyridoxal + Ammonia + Hydrogen peroxide (R01710, EC 1.4.3.5). Catalysed by pyridoxamine 5'-phosphate oxidase: pdxH (AB3N61_11110).
* Pyridoxine <=> Pyridoxal. Pyridoxine + Oxygen <=> Pyridoxal + Hydrogen peroxide (R01711, EC 1.4.3.5). Catalysed by pyridoxamine 5'-phosphate oxidase: pdxH.
* L-Homoserine <=> O-Phospho-L-homoserine. ATP + L-Homoserine <=> ADP + O-Phospho-L-homoserine (R01771, EC 2.7.1.39). Catalysed by homoserine kinase: thrB (AB3N61_08170).
* O-Phospho-L-homoserine <=> L-Threonine. O-Phospho-L-homoserine + H2O <=> L-Threonine + Orthophosphate (R01466, EC 4.2.3.1). Catalysed by threonine synthase: thrC (AB3N61_15640).
* LL-2,6-Diaminoheptanedioate <=> meso-2,6-Diaminoheptanedioate (R02735, EC 5.1.1.7). Catalysed by diaminopimelate epimerase: dapF (AB3N61_00365).
* meso-2,6-Diaminoheptanedioate <=> L-Lysine. meso-2,6-Diaminoheptanedioate <=> L-Lysine + CO2 (R00451, EC 4.1.1.20). Catalysed by diaminopimelate decarboxylase: AB3N61_03330.
* L-Fuculose 1-phosphate <=> (S)-Lactaldehyde + Glycerone phosphate. L-Fuculose 1-phosphate <=> Glycerone phosphate + (S)-Lactaldehyde (R02262, EC 4.1.2.17). Catalysed by L-fuculose-phosphate aldolase: AB3N61_13640.
* D-Allose 6-phosphate <=> D-Allulose 6-phosphate (R09030, EC 5.3.1.6). Catalysed by ribose 5-phosphate isomerase B: rpiB.
* O-Phospho-L-serine <=> 3-Phosphonooxypyruvate. O-Phospho-L-serine + 2-Oxoglutarate <=> 3-Phosphonooxypyruvate + L-Glutamate (R04173, EC 2.6.1.52). Catalysed by phosphoserine aminotransferase: serC (AB3N61_15875).
* 2,3,4,5-Tetrahydrodipicolinate <=> (2S,4S)-4-Hydroxy-2,3,4,5-tetrahydrodipicolinate. 2,3,4,5-Tetrahydrodipicolinate + NAD+ + H2O <=> (2S,4S)-4-Hydroxy-2,3,4,5-tetrahydrodipicolinate + NADH + H+ (R04198, EC 1.17.1.8). Catalysed by 4-hydroxy-tetrahydrodipicolinate reductase: dapB (AB3N61_11425).
* 2,3,4,5-Tetrahydrodipicolinate <=> (2S,4S)-4-Hydroxy-2,3,4,5-tetrahydrodipicolinate. 2,3,4,5-Tetrahydrodipicolinate + NADP+ + H2O <=> (2S,4S)-4-Hydroxy-2,3,4,5-tetrahydrodipicolinate + NADPH + H+ (R04199, EC 1.17.1.8). Catalysed by 4-hydroxy-tetrahydrodipicolinate reductase: dapB.
* Protoanemonin <=> cis-Acetylacrylate. Protoanemonin + H2O <=> cis-Acetylacrylate (R05510, EC 3.1.1.45). Catalysed by carboxymethylenebutenolidase: AB3N61_02860.
* cis-4-Carboxymethylenebut-2-en-4-olide <=> 2-Maleylacetate. cis-4-Carboxymethylenebut-2-en-4-olide + H2O <=> 2-Maleylacetate (R03893, EC 3.1.1.45). Catalysed by carboxymethylenebutenolidase: AB3N61_02860.
* Chloroacetaldehyde <=> Chloroacetic acid. Chloroacetaldehyde + NAD+ + H2O <=> Chloroacetic acid + NADH + H+ (R05286, EC 1.2.1.3). Catalysed by aldehyde dehydrogenase (NAD+): AB3N61_13470.
* Chloroacetic acid <=> Glycolate. Chloroacetic acid + H2O <=> Glycolate + Hydrochloric acid (R05287, EC 3.8.1.2). Catalysed by 2-haloacid dehalogenase: AB3N61_00355.
* trans-3-Chloro-2-propene-1-ol <=> trans-3-Chloroallyl aldehyde. trans-3-Chloro-2-propene-1-ol + NAD+ <=> trans-3-Chloroallyl aldehyde + NADH + H+ (R05233, EC 1.1.1.1). Catalysed by alcohol dehydrogenase, propanol-preferring: AB3N61_03785.
* trans-3-Chloroallyl aldehyde <=> trans-3-Chloroacrylic acid. trans-3-Chloroallyl aldehyde + H2O <=> trans-3-Chloroacrylic acid + 2 H+ (R05237, EC 1.2.1.3). Catalysed by aldehyde dehydrogenase (NAD+): AB3N61_13470.
* cis-3-Chloro-2-propene-1-ol <=> cis-3-Chloroallyl aldehyde. cis-3-Chloro-2-propene-1-ol + NAD+ <=> cis-3-Chloroallyl aldehyde + NADH + H+ (R05234, EC 1.1.1.1). Catalysed by alcohol dehydrogenase, propanol-preferring: AB3N61_03785.
* cis-3-Chloroallyl aldehyde <=> cis-3-Chloroacrylic acid. cis-3-Chloroallyl aldehyde + H2O <=> cis-3-Chloroacrylic acid + 2 H+ (R05238, EC 1.2.1.3). Catalysed by aldehyde dehydrogenase (NAD+): AB3N61_13470.
* cis-2-Chloro-4-carboxymethylenebut-2-en-1,4-olide <=> 2-Chloromaleylacetate. cis-2-Chloro-4-carboxymethylenebut-2-en-1,4-olide + H2O <=> 2-Chloromaleylacetate (R05511, EC 3.1.1.45). Catalysed by carboxymethylenebutenolidase: AB3N61_02860.
* trans-4-Carboxymethylenebut-2-en-4-olide <=> 2-Maleylacetate. trans-4-Carboxymethylenebut-2-en-4-olide + H2O <=> 2-Maleylacetate (R06838, EC 3.1.1.45). Catalysed by carboxymethylenebutenolidase: AB3N61_02860.
* 2,5-Dichloro-carboxymethylenebut-2-en-4-olide <=> 2,5-Dichloro-4-oxohex-2-enedioate. 2,5-Dichloro-carboxymethylenebut-2-en-4-olide + H2O <=> 2,5-Dichloro-4-oxohex-2-enedioate (R06835, EC 3.1.1.45). Catalysed by carboxymethylenebutenolidase: AB3N61_02860.
* 1-Hydroxymethylnaphthalene <=> 1-Naphthaldehyde. 1-Hydroxymethylnaphthalene + NAD+ <=> 1-Naphthaldehyde + NADH + H+ (R06917, EC 1.1.1.1). Catalysed by alcohol dehydrogenase, propanol-preferring: AB3N61_03785.
* (2-Naphthyl)methanol <=> 2-Naphthaldehyde. (2-Naphthyl)methanol + NAD+ <=> 2-Naphthaldehyde + NADH + H+ (R06927, EC 1.1.1.1). Catalysed by alcohol dehydrogenase, propanol-preferring: AB3N61_03785.
* Trinitrotoluene <=> 4-Hydroxylamino-2,6-dinitrotoluene. Trinitrotoluene + 2 NADPH + 2 H+ <=> 4-Hydroxylamino-2,6-dinitrotoluene + 2 NADP+ + H2O (R08014, EC 1.-.-.-). Catalysed by N-ethylmaleimide reductase: AB3N61_15325.
* Trinitrotoluene <=> 4-Hydroxylamino-2,6-dinitrotoluene. Trinitrotoluene + 2 NADH + 2 H+ <=> 4-Hydroxylamino-2,6-dinitrotoluene + 2 NAD+ + H2O (R08017, EC 1.-.-.-). Catalysed by N-ethylmaleimide reductase: AB3N61_15325.
* Trinitrotoluene <=> 2-Hydroxylamino-4,6-dinitrotoluene. Trinitrotoluene + 2 NADH + 2 H+ <=> 2-Hydroxylamino-4,6-dinitrotoluene + 2 NAD+ + H2O (R08042, EC 1.-.-.-). Catalysed by N-ethylmaleimide reductase: AB3N61_15325.
* 5-Fluoromuconolactone <=> 2-Maleylacetate. 5-Fluoromuconolactone + H2O <=> 2-Maleylacetate + Hydrofluoric acid (R08120, EC 3.1.1.45). Catalysed by carboxymethylenebutenolidase: AB3N61_02860.
* 4-Fluoromuconolactone <=> 2-Maleylacetate. 4-Fluoromuconolactone + H2O <=> 2-Maleylacetate + Hydrofluoric acid (R08121, EC 3.1.1.45). Catalysed by carboxymethylenebutenolidase: AB3N61_02860.
* 2,3,5-Trichlorodienelactone <=> 2,3,5-Trichloromaleylacetate. 2,3,5-Trichlorodienelactone + H2O <=> 2,3,5-Trichloromaleylacetate (R09136, EC 3.1.1.45). Catalysed by carboxymethylenebutenolidase: AB3N61_02860.
* 3-Chloro-2-methyldienelactone <=> 3-Chloro-2-methylmaleylacetate. 3-Chloro-2-methyldienelactone + H2O <=> 3-Chloro-2-methylmaleylacetate (R09220, EC 3.1.1.45). Catalysed by carboxymethylenebutenolidase: AB3N61_02860.
* 2-Chloro-5-methyl-cis-dienelactone <=> 2-Chloro-5-methylmaleylacetate. 2-Chloro-5-methyl-cis-dienelactone + H2O <=> 2-Chloro-5-methylmaleylacetate (R09222, EC 3.1.1.45). Catalysed by carboxymethylenebutenolidase: AB3N61_02860.

Modules complete in this genome
* Pentose phosphate pathway, non-oxidative phase, fructose-6P => ribose-5P (M00007)
